Burkholderia.gladioli_12_model (LanCong07/maize): Citric Acid Cycle
Organism: Burkholderia gladioli
10 reactions and 7 genes.
The model file names no subsystems; reactions are grouped by the subsystem or pathway that their identifiers have in BiGG, VMH, KEGG or MetaCyc, so a group may be only a fragment of its pathway.

1. Aconitate hydratase (ACONT), EC 4.2.1.3
   Citrate <-> Isocitrate  (cytosol)
   Genes: bin2_SPAdes_re_assembly_contigs_fa_18 or bin2_SPAdes_re_assembly_contigs_fa_50 or bin2_SPAdes_re_assembly_contigs_fa_55
   Rhea 10336, 10337; KEGG R01324; MetaNetX MNXR95384

2. Aconitase (half-reaction B, Isocitrate hydro-lyase) (ACONTb), EC 4.2.1.3
   Cis-Aconitate + H2O <-> Isocitrate  (cytosol)
   Genes: bin2_SPAdes_re_assembly_contigs_fa_50 or bin2_SPAdes_re_assembly_contigs_fa_55
   Rhea 22144, 22145; KEGG R01900; MetaNetX MNXR95387

3. Isocitrate dehydrogenase (NADP) (ICDHyr), EC 1.1.1.42
   Isocitrate + NADP+ <-> 2-Oxoglutarate + CO2 + NADPH  (cytosol)
   Genes: bin2_SPAdes_re_assembly_contigs_fa_8
   Rhea 19629, 19630; KEGG R00267; MetaNetX MNXR100781

4. 2-Oxogluterate dehydrogenase (AKGDH), EC 1.2.1.52, 1.2.4.2, 1.8.1.4, 2.3.1.61
   2-Oxoglutarate + CoA + NAD+ -> CO2 + NADH + Succinyl-CoA  (cytosol)
   Genes: bin2_SPAdes_re_assembly_contigs_fa_37
   Rhea 27786, 27787; KEGG R08549; MetaNetX MNXR95655

5. Succinyl-CoA synthetase (ADP-forming) (SUCOAS), EC 6.2.1.5
   ATP + CoA + Succinate <-> ADP + Phosphate + Succinyl-CoA  (cytosol)
   Rhea 17661, 17662; KEGG R00405; MetaNetX MNXR104635

6. 2 oxoglutarate decarboxylase (OXGDC), EC 4.1.1.71
   2-Oxoglutarate + H+ -> CO2 + Succinic semialdehyde  (cytosol)
   Rhea 10524, 10525; KEGG R00272; MetaNetX MNXR102243

7. Aconitase (half-reaction A, Citrate hydro-lyase) (ACONTa), EC 4.2.1.3
   Citrate <-> Cis-Aconitate + H2O  (cytosol)
   Genes: bin2_SPAdes_re_assembly_contigs_fa_50 or bin2_SPAdes_re_assembly_contigs_fa_55
   Rhea 10228, 10229; KEGG R01325; MetaNetX MNXR95386

8. Oxoglutarate dehydrogenase (dihydrolipoamide S-succinyltransferase) (AKGDb), EC 2.3.1.61
   CoA + S Succinyldihydrolipoamide -> Dihydrolipoamide + Succinyl-CoA  (cytosol)
   MetaNetX MNXR95656

9. Fumarase (FUM), EC 4.2.1.2
   Fumarate + H2O <-> L-Malate  (cytosol)
   Genes: bin2_SPAdes_re_assembly_contigs_fa_53 or bin2_SPAdes_re_assembly_contigs_fa_78
   Rhea 12460, 12461; KEGG R01082; MetaNetX MNXR99705

10. Malate dehydrogenase (ubiquinone 8 as acceptor) (MDH2)
   L-Malate + Ubiquinone-8 -> Oxaloacetate + Ubiquinol-8  (cytosol)
   Rhea 29083, 29084; MetaNetX MNXR101440